Transport, Outer Membrane Porin in an organism or community that the file does not name (part 2 of 2)
Subsystem of P1_C12 (Mvgnu/glyclact), a genome-scale metabolic model of an organism or community that the file does not name. It holds 283 reactions and 16 genes.
The model file names no subsystems; reactions are grouped by the subsystem or pathway that their identifiers have in BiGG, VMH, KEGG or MetaCyc, so a group may be only a fragment of its pathway.

142. Glycerol-2-phosphate transport via diffusion (extracellular to periplasm)
   Glycerol 2-phosphate [extracellular space] <-> Glycerol 2-phosphate [periplasm]
   Genes: FDLLJNEI_00331 or FDLLJNEI_01023 or FDLLJNEI_01119 or FDLLJNEI_01322 or FDLLJNEI_02975 or FDLLJNEI_03239

143. Glycerol-3-phosphate transport via diffusion (extracellular to periplasm)
   Glycerol 3-phosphate [extracellular space] <-> Glycerol 3-phosphate [periplasm]
   Genes: FDLLJNEI_00331 or FDLLJNEI_01023 or FDLLJNEI_01119 or FDLLJNEI_01322 or FDLLJNEI_02975 or FDLLJNEI_03239

144. D-glycerate transport via diffusion (extracellular to periplasm)
   (R)-Glycerate [extracellular space] <-> (R)-Glycerate [periplasm]
   Genes: FDLLJNEI_00331 or FDLLJNEI_01023 or FDLLJNEI_01119 or FDLLJNEI_01322 or FDLLJNEI_02975 or FDLLJNEI_03239

145. Glycolate transport via diffusion (extracellular to periplasm)
   Glycolate [extracellular space] <-> Glycolate [periplasm]
   Genes: FDLLJNEI_00331 or FDLLJNEI_01023 or FDLLJNEI_01119 or FDLLJNEI_01322 or FDLLJNEI_02975 or FDLLJNEI_03239

146. Glycerol transport via diffusion (extracellular to periplasm)
   Glycerol [extracellular space] <-> Glycerol [periplasm]
   Genes: FDLLJNEI_00331 or FDLLJNEI_01023 or FDLLJNEI_01119 or FDLLJNEI_01322 or FDLLJNEI_01358 or FDLLJNEI_02403 or FDLLJNEI_02975 or FDLLJNEI_03239 or FDLLJNEI_04468

147. Glycine transport via diffusion (extracellular to periplasm)
   Glycine [extracellular space] <-> Glycine [periplasm]
   Genes: FDLLJNEI_00331 or FDLLJNEI_01023 or FDLLJNEI_01119 or FDLLJNEI_01322 or FDLLJNEI_02975 or FDLLJNEI_03239

148. GMP transport via diffusion (extracellular to periplasm)
   GMP [extracellular space] <-> GMP [periplasm]
   Genes: FDLLJNEI_00331 or FDLLJNEI_01023 or FDLLJNEI_01119 or FDLLJNEI_01322 or FDLLJNEI_02975 or FDLLJNEI_03239

149. Guanosine transport via diffusion (extracellular to periplasm)
   Guanosine [extracellular space] <-> Guanosine [periplasm]
   Genes: FDLLJNEI_00331 or FDLLJNEI_01023 or FDLLJNEI_01119 or FDLLJNEI_01322 or FDLLJNEI_02975 or FDLLJNEI_03239

150. Glutathione transport via diffusion (extracellular to periplasm)
   Reduced glutathione [extracellular space] <-> Reduced glutathione [periplasm]
   Genes: FDLLJNEI_00331 or FDLLJNEI_01023 or FDLLJNEI_01119 or FDLLJNEI_01322 or FDLLJNEI_02975 or FDLLJNEI_03239

151. GTP transport via diffusion (extracellular to periplasm)
   GTP [extracellular space] <-> GTP [periplasm]
   Genes: FDLLJNEI_00331 or FDLLJNEI_01023 or FDLLJNEI_01119 or FDLLJNEI_01322 or FDLLJNEI_02975 or FDLLJNEI_03239

152. Hydrogen peroxide transport via diffusion (external)
   Hydrogen peroxide [extracellular space] <-> Hydrogen peroxide [periplasm]
   Genes: FDLLJNEI_00331 or FDLLJNEI_01023 or FDLLJNEI_01119 or FDLLJNEI_01322 or FDLLJNEI_02975 or FDLLJNEI_03239 (can also be spontaneous)

153. H2O transport via diffusion (extracellular to periplasm)
   H2O [extracellular space] <-> H2O [periplasm]
   Genes: FDLLJNEI_00091 or FDLLJNEI_00331 or FDLLJNEI_00353 or FDLLJNEI_01023 or FDLLJNEI_01119 or FDLLJNEI_01154 or FDLLJNEI_01322 or FDLLJNEI_02403 or FDLLJNEI_02975 or FDLLJNEI_03239 or FDLLJNEI_04208 or FDLLJNEI_04468 (can also be spontaneous)

154. H2s transport via diffusion (extracellular to periplasm)
   Hydrogen sulfide [extracellular space] <-> Hydrogen sulfide [periplasm]
   Genes: FDLLJNEI_00331 or FDLLJNEI_01023 or FDLLJNEI_01119 or FDLLJNEI_01322 or FDLLJNEI_02975 or FDLLJNEI_03239

155. Hydrogen transport via diffusion (extracellular to periplasm)
   Hydrogen [extracellular space] <-> Hydrogen [periplasm]
   Genes: FDLLJNEI_00331 or FDLLJNEI_01023 or FDLLJNEI_01119 or FDLLJNEI_01322 or FDLLJNEI_02403 or FDLLJNEI_02975 or FDLLJNEI_03239 or FDLLJNEI_04468

156. 3-hydroxycinnamic acid transport via diffusion (extracellular to periplasm)
   3-hydroxycinnamic acid [extracellular space] <-> 3-hydroxycinnamic acid [periplasm]
   Genes: FDLLJNEI_00331 or FDLLJNEI_01023 or FDLLJNEI_01119 or FDLLJNEI_01322 or FDLLJNEI_02975 or FDLLJNEI_03239

157. Mercury (Hg+2) transport via diffusion (extracellular to periplasm)
   Mercury charged 2 [extracellular space] <-> Mercury charged 2 [periplasm]
   Genes: FDLLJNEI_00331 or FDLLJNEI_01023 or FDLLJNEI_01119 or FDLLJNEI_01322 or FDLLJNEI_02975 or FDLLJNEI_03239

158. L-histidine transport via diffusion (extracellular to periplasm)
   L-Histidine [extracellular space] <-> L-Histidine [periplasm]
   Genes: FDLLJNEI_00331 or FDLLJNEI_01023 or FDLLJNEI_01119 or FDLLJNEI_01322 or FDLLJNEI_02975 or FDLLJNEI_03239

159. L-homoserine transport via diffusion (extracellular to periplasm)
   L-Homoserine [extracellular space] <-> L-Homoserine [periplasm]
   Genes: FDLLJNEI_00331 or FDLLJNEI_01023 or FDLLJNEI_01119 or FDLLJNEI_01322 or FDLLJNEI_02975 or FDLLJNEI_03239

160. 3-(3-hydroxyphenyl)propionate transport via diffusion (extracellular to periplasm)
   3-(3-hydroxy-phenyl)propionate [extracellular space] <-> 3-(3-hydroxy-phenyl)propionate [periplasm]
   Genes: FDLLJNEI_00331 or FDLLJNEI_01023 or FDLLJNEI_01119 or FDLLJNEI_01322 or FDLLJNEI_02975 or FDLLJNEI_03239

161. Hexanoate transport via diffusion (extracellular to periplasm)
   Hexanoate (n-C6:0) [extracellular space] <-> Hexanoate (n-C6:0) [periplasm]
   Genes: FDLLJNEI_00331 or FDLLJNEI_01023 or FDLLJNEI_01119 or FDLLJNEI_01322 or FDLLJNEI_02975 or FDLLJNEI_03239

162. Hypoxanthine transport via diffusion (extracellular to periplasm)
   Hypoxanthine [extracellular space] <-> Hypoxanthine [periplasm]
   Genes: FDLLJNEI_00331 or FDLLJNEI_01023 or FDLLJNEI_01119 or FDLLJNEI_01322 or FDLLJNEI_02403 or FDLLJNEI_02975 or FDLLJNEI_03239 or FDLLJNEI_04468

163. Proton transport via diffusion (extracellular to periplasm)
   H+ [extracellular space] <-> H+ [periplasm]
   Genes: FDLLJNEI_00331 or FDLLJNEI_01023 or FDLLJNEI_01119 or FDLLJNEI_01322 or FDLLJNEI_02403 or FDLLJNEI_02975 or FDLLJNEI_03239 or FDLLJNEI_04468

164. Citrate transport via diffusion extracellular to periplasm
   Isocitrate [extracellular space] <-> Isocitrate [periplasm]
   Genes: FDLLJNEI_01119 or FDLLJNEI_01322 or FDLLJNEI_02975 or FDLLJNEI_03239

165. L-idonate transport via diffusion (extracellular to periplasm)
   L-Idonate [extracellular space] <-> L-Idonate [periplasm]
   Genes: FDLLJNEI_00331 or FDLLJNEI_01023 or FDLLJNEI_01119 or FDLLJNEI_01322 or FDLLJNEI_02975 or FDLLJNEI_03239

166. L-isoleucine transport via diffusion (extracellular to periplasm)
   L-Isoleucine [extracellular space] <-> L-Isoleucine [periplasm]
   Genes: FDLLJNEI_00331 or FDLLJNEI_01023 or FDLLJNEI_01119 or FDLLJNEI_01322 or FDLLJNEI_02403 or FDLLJNEI_02975 or FDLLJNEI_03239 or FDLLJNEI_04468

167. IMP transport via diffusion (extracellular to periplasm)
   IMP [extracellular space] <-> IMP [periplasm]
   Genes: FDLLJNEI_00331 or FDLLJNEI_01023 or FDLLJNEI_01119 or FDLLJNEI_01322 or FDLLJNEI_02975 or FDLLJNEI_03239

168. Indole transport via diffusion (extracellular to periplasm)
   Indole [extracellular space] <-> Indole [periplasm]
   Genes: FDLLJNEI_00331 or FDLLJNEI_01023 or FDLLJNEI_01119 or FDLLJNEI_01322 or FDLLJNEI_02975 or FDLLJNEI_03239

169. Inositol transport via diffusion (extracellular to periplasm)
   Myo-Inositol [extracellular space] <-> Myo-Inositol [periplasm]
   Genes: FDLLJNEI_00331 or FDLLJNEI_01023 or FDLLJNEI_01119 or FDLLJNEI_01322 or FDLLJNEI_02975 or FDLLJNEI_03239

170. Isethionate transport via diffusion (extracellular to periplasm)
   Isethionic acid [extracellular space] <-> Isethionic acid [periplasm]
   Genes: FDLLJNEI_00331 or FDLLJNEI_01023 or FDLLJNEI_01119 or FDLLJNEI_01322 or FDLLJNEI_02403 or FDLLJNEI_02975 or FDLLJNEI_03239 or FDLLJNEI_04468

171. Potassium transport via diffusion (extracellular to periplasm)
   Potassium [extracellular space] <-> Potassium [periplasm]
   Genes: FDLLJNEI_00331 or FDLLJNEI_01023 or FDLLJNEI_01119 or FDLLJNEI_01322 or FDLLJNEI_02403 or FDLLJNEI_02975 or FDLLJNEI_03239 or FDLLJNEI_04468

172. L-alanyl-D-glutamate transport via diffusion (extracellular to periplasm)
   L-alanine-D-glutamate [extracellular space] <-> L-alanine-D-glutamate [periplasm]
   Genes: FDLLJNEI_00331 or FDLLJNEI_01119 or FDLLJNEI_01322 or FDLLJNEI_03239

173. L-alanyl-L-glutamate transport via diffusion (extracellular to periplasm)
   L-alanine-L-glutamate [extracellular space] <-> L-alanine-L-glutamate [periplasm]
   Genes: FDLLJNEI_00331 or FDLLJNEI_01119 or FDLLJNEI_01322 or FDLLJNEI_03239

174. Lactose transport via diffusion (extracellular to periplasm)
   Lactose [extracellular space] <-> Lactose [periplasm]
   Genes: FDLLJNEI_00331 or FDLLJNEI_01023 or FDLLJNEI_01119 or FDLLJNEI_01322 or FDLLJNEI_02975 or FDLLJNEI_03239

175. L-leucine transport via diffusion (extracellular to periplasm)
   L-Leucine [extracellular space] <-> L-Leucine [periplasm]
   Genes: FDLLJNEI_00331 or FDLLJNEI_01023 or FDLLJNEI_01119 or FDLLJNEI_01322 or FDLLJNEI_02403 or FDLLJNEI_02975 or FDLLJNEI_03239 or FDLLJNEI_04468

176. Lipoate transport via diffusion (extracellular to periplasm)
   Lipoate [extracellular space] <-> Lipoate [periplasm]
   Genes: FDLLJNEI_00331 or FDLLJNEI_01119 or FDLLJNEI_01322 or FDLLJNEI_03239

177. L-lysine transport via diffusion (extracellular to periplasm)
   L-Lysine [extracellular space] <-> L-Lysine [periplasm]
   Genes: FDLLJNEI_00331 or FDLLJNEI_01023 or FDLLJNEI_01119 or FDLLJNEI_01322 or FDLLJNEI_02403 or FDLLJNEI_02975 or FDLLJNEI_03239 or FDLLJNEI_04468

178. L-Lyxose transport via diffusion (extracellular to periplasm)
   L-Lyxose [extracellular space] <-> L-Lyxose [periplasm]
   Genes: FDLLJNEI_00331 or FDLLJNEI_01023 or FDLLJNEI_01119 or FDLLJNEI_01322 or FDLLJNEI_02975 or FDLLJNEI_03239

179. L-lactate transport via diffusion (extracellular to periplasm)
   L-Lactate [extracellular space] <-> L-Lactate [periplasm]
   Genes: FDLLJNEI_00331 or FDLLJNEI_01023 or FDLLJNEI_01119 or FDLLJNEI_01322 or FDLLJNEI_02975 or FDLLJNEI_03239

180. D-Malate transport via diffusion (extracellular to periplasm)
   D-Malate [extracellular space] <-> D-Malate [periplasm]
   Genes: FDLLJNEI_00331 or FDLLJNEI_01023 or FDLLJNEI_01119 or FDLLJNEI_01322 or FDLLJNEI_02975 or FDLLJNEI_03239

181. Malate transport via diffusion (extracellular to periplasm)
   L-Malate [extracellular space] <-> L-Malate [periplasm]
   Genes: FDLLJNEI_00331 or FDLLJNEI_01023 or FDLLJNEI_01119 or FDLLJNEI_01322 or FDLLJNEI_02975 or FDLLJNEI_03239

182. Mannose 6-phosphate transport via diffusion (extracellular to periplasm)
   D-Mannose 6-phosphate [extracellular space] <-> D-Mannose 6-phosphate [periplasm]
   Genes: FDLLJNEI_00331 or FDLLJNEI_01023 or FDLLJNEI_01119 or FDLLJNEI_01322 or FDLLJNEI_02975 or FDLLJNEI_03239

183. 2-O-alpha-mannosyl-D-glycerate transport via diffusion (extracellular to periplasm)
   2(alpha-D-Mannosyl)-D-glycerate [extracellular space] <-> 2(alpha-D-Mannosyl)-D-glycerate [periplasm]
   Genes: FDLLJNEI_00331 or FDLLJNEI_01023 or FDLLJNEI_01119 or FDLLJNEI_01322 or FDLLJNEI_02975 or FDLLJNEI_03239

184. D-mannose transport via diffusion (extracellular to periplasm)
   D-Mannose [extracellular space] <-> D-Mannose [periplasm]
   Genes: FDLLJNEI_00331 or FDLLJNEI_01023 or FDLLJNEI_01119 or FDLLJNEI_01322 or FDLLJNEI_02975 or FDLLJNEI_03239

185. Melibiose transport via diffusion (extracellular to periplasm)
   Melibiose [extracellular space] <-> Melibiose [periplasm]
   Genes: FDLLJNEI_00331 or FDLLJNEI_01023 or FDLLJNEI_01119 or FDLLJNEI_01322 or FDLLJNEI_02975 or FDLLJNEI_03239

186. Methanol transport via diffusion (extracellular to periplasm)
   Methanol [extracellular space] <-> Methanol [periplasm]
   Genes: FDLLJNEI_00331 or FDLLJNEI_01119 or FDLLJNEI_01322 or FDLLJNEI_02403 or FDLLJNEI_03239 or FDLLJNEI_04468 (can also be spontaneous)

187. D-methionine transport via diffusion (extracellular to periplasm)
   D-Methionine [extracellular space] <-> D-Methionine [periplasm]
   Genes: FDLLJNEI_00331 or FDLLJNEI_01023 or FDLLJNEI_01119 or FDLLJNEI_01322 or FDLLJNEI_02975 or FDLLJNEI_03239

188. L-methionine S-oxide diffusion (extracellular)
   L-Methionine Sulfoxide [extracellular space] <-> L-Methionine Sulfoxide [periplasm]
   Genes: FDLLJNEI_00331 or FDLLJNEI_01023 or FDLLJNEI_01119 or FDLLJNEI_01322 or FDLLJNEI_02975 or FDLLJNEI_03239

189. L-methionine R-oxide diffusion (extracellular)
   L-methionine-R-sulfoxide [extracellular space] <-> L-methionine-R-sulfoxide [periplasm]
   Genes: FDLLJNEI_00331 or FDLLJNEI_01023 or FDLLJNEI_01119 or FDLLJNEI_01322 or FDLLJNEI_02975 or FDLLJNEI_03239

190. L-methionine transport via diffusion (extracellular to periplasm)
   L-Methionine [extracellular space] <-> L-Methionine [periplasm]
   Genes: FDLLJNEI_00331 or FDLLJNEI_01023 or FDLLJNEI_01119 or FDLLJNEI_01322 or FDLLJNEI_02975 or FDLLJNEI_03239

191. Magnesium (Mg+2) transport via diffusion (extracellular to periplasm)
   Magnesium [extracellular space] <-> Magnesium [periplasm]
   Genes: FDLLJNEI_00331 or FDLLJNEI_01023 or FDLLJNEI_01119 or FDLLJNEI_01322 or FDLLJNEI_02403 or FDLLJNEI_02975 or FDLLJNEI_03239 or FDLLJNEI_04468

192. S-methyl-L-methionine transport via diffusion (extracellular to periplasm)
   S-Methyl-L-methionine [extracellular space] <-> S-Methyl-L-methionine [periplasm]
   Genes: FDLLJNEI_00331 or FDLLJNEI_01023 or FDLLJNEI_01119 or FDLLJNEI_01322 or FDLLJNEI_02975 or FDLLJNEI_03239

193. Mannitol transport via diffusion (extracellular to periplasm)
   D-Mannitol [extracellular space] <-> D-Mannitol [periplasm]
   Genes: FDLLJNEI_00331 or FDLLJNEI_01023 or FDLLJNEI_01119 or FDLLJNEI_01322 or FDLLJNEI_02975 or FDLLJNEI_03239

194. Manganese (Mn+2) transport via diffusion (extracellular to periplasm)
   Manganese [extracellular space] <-> Manganese [periplasm]
   Genes: FDLLJNEI_00331 or FDLLJNEI_01023 or FDLLJNEI_01119 or FDLLJNEI_01322 or FDLLJNEI_02403 or FDLLJNEI_02975 or FDLLJNEI_03239 or FDLLJNEI_04468

195. Molybdate transport via diffusion (extracellular to periplasm)
   Molybdate [extracellular space] <-> Molybdate [periplasm]
   Genes: FDLLJNEI_00331 or FDLLJNEI_01023 or FDLLJNEI_01119 or FDLLJNEI_01322 or FDLLJNEI_02403 or FDLLJNEI_02975 or FDLLJNEI_03239 or FDLLJNEI_04468

196. Methanesulfonate transport via diffusion (extracellular to periplasm)
   Methanesulfonate [extracellular space] <-> Methanesulfonate [periplasm]
   Genes: FDLLJNEI_00331 or FDLLJNEI_01023 or FDLLJNEI_01119 or FDLLJNEI_01322 or FDLLJNEI_02403 or FDLLJNEI_02975 or FDLLJNEI_03239 or FDLLJNEI_04468

197. Nitrious oxide transport via diffusion (extracellular to periplasm)
   Nitrous oxide [extracellular space] <-> Nitrous oxide [periplasm]
   Genes: FDLLJNEI_00331 or FDLLJNEI_01023 or FDLLJNEI_01119 or FDLLJNEI_01322 or FDLLJNEI_02975 or FDLLJNEI_03239

198. Nicotinic acid transport via diffusion (extracellular to periplasm)
   Nicotinate [extracellular space] <-> Nicotinate [periplasm]
   Genes: FDLLJNEI_00331 or FDLLJNEI_01023 or FDLLJNEI_01119 or FDLLJNEI_01322 or FDLLJNEI_02975 or FDLLJNEI_03239

199. Sodium transport via diffusion (extracellular to periplasm)
   Sodium [extracellular space] <-> Sodium [periplasm]
   Genes: FDLLJNEI_00331 or FDLLJNEI_01023 or FDLLJNEI_01119 or FDLLJNEI_01322 or FDLLJNEI_02403 or FDLLJNEI_02975 or FDLLJNEI_03239 or FDLLJNEI_04468

200. Ammonia transport via diffusion (extracellular to periplasm)
   Ammonium [extracellular space] <-> Ammonium [periplasm]
   Genes: FDLLJNEI_00331 or FDLLJNEI_01023 or FDLLJNEI_01119 or FDLLJNEI_01322 or FDLLJNEI_02403 or FDLLJNEI_02975 or FDLLJNEI_03239 or FDLLJNEI_04468 (can also be spontaneous)

201. Nickel transport via diffusion (extracellular to periplasm)
   Nickel [extracellular space] <-> Nickel [periplasm]
   Genes: FDLLJNEI_00331 or FDLLJNEI_01023 or FDLLJNEI_01119 or FDLLJNEI_01322 or FDLLJNEI_02403 or FDLLJNEI_02975 or FDLLJNEI_03239 or FDLLJNEI_04468

202. NMN transport via diffusion (extracellular to periplasm)
   NMN [extracellular space] <-> NMN [periplasm]
   Genes: FDLLJNEI_00331 or FDLLJNEI_01023 or FDLLJNEI_01119 or FDLLJNEI_01322 or FDLLJNEI_02975 or FDLLJNEI_03239

203. Nitrite transport via diffusion (extracellular to periplasm)
   Nitrite [extracellular space] <-> Nitrite [periplasm]
   Genes: FDLLJNEI_00331 or FDLLJNEI_01023 or FDLLJNEI_01119 or FDLLJNEI_01322 or FDLLJNEI_02403 or FDLLJNEI_02975 or FDLLJNEI_03239 or FDLLJNEI_04468

204. Nitrate transport via diffusion (extracellular to periplasm)
   Nitrate [extracellular space] <-> Nitrate [periplasm]
   Genes: FDLLJNEI_00331 or FDLLJNEI_01023 or FDLLJNEI_01119 or FDLLJNEI_01322 or FDLLJNEI_02403 or FDLLJNEI_02975 or FDLLJNEI_03239 or FDLLJNEI_04468

205. Nitric oxide transport via diffusion (extracellular to periplasm)
   Nitric oxide [extracellular space] <-> Nitric oxide [periplasm]
   Genes: FDLLJNEI_00331 or FDLLJNEI_01023 or FDLLJNEI_01119 or FDLLJNEI_01322 or FDLLJNEI_02975 or FDLLJNEI_03239

206. Superoxide anion transport via diffusion (extracellular to periplasm)
   Superoxide anion [extracellular space] <-> Superoxide anion [periplasm]
   Genes: FDLLJNEI_00331 or FDLLJNEI_01023 or FDLLJNEI_01119 or FDLLJNEI_01322 or FDLLJNEI_02975 or FDLLJNEI_03239

207. Oxygen transport via diffusion (extracellular to periplasm)
   O2 [extracellular space] <-> O2 [periplasm]
   Genes: FDLLJNEI_00331 or FDLLJNEI_01023 or FDLLJNEI_01119 or FDLLJNEI_01322 or FDLLJNEI_02975 or FDLLJNEI_03239 (can also be spontaneous)

208. Oxaloacetate transport via diffusion extracellular to periplasm, EC 5.3.2.2
   Oxaloacetate [extracellular space] <-> Oxaloacetate [periplasm]
   Genes: FDLLJNEI_01119 or FDLLJNEI_01322 or FDLLJNEI_02975 or FDLLJNEI_03239

209. Octanoate transport via diffusion (extracellular to periplasm)
   Octanoate (n-C8:0) [extracellular space] <-> Octanoate (n-C8:0) [periplasm]
   Genes: FDLLJNEI_00331 or FDLLJNEI_01023 or FDLLJNEI_01119 or FDLLJNEI_01322 or FDLLJNEI_02975 or FDLLJNEI_03239

210. Ornithine transport via diffusion (extracellular to periplasm)
   Ornithine [extracellular space] <-> Ornithine [periplasm]
   Genes: FDLLJNEI_00331 or FDLLJNEI_01023 or FDLLJNEI_01119 or FDLLJNEI_01322 or FDLLJNEI_02975 or FDLLJNEI_03239

211. Orotate transport via diffusion (extracellular to periplasm)
   Orotate [extracellular space] <-> Orotate [periplasm]
   Genes: FDLLJNEI_00331 or FDLLJNEI_01023 or FDLLJNEI_01119 or FDLLJNEI_01322 or FDLLJNEI_02975 or FDLLJNEI_03239

212. Phenethylacetaldehyde transport via diffusion (extracellular to periplasm)
   Phenylacetaldehyde [extracellular space] <-> Phenylacetaldehyde [periplasm]
   Genes: FDLLJNEI_00331 or FDLLJNEI_01023 or FDLLJNEI_01119 or FDLLJNEI_01322 or FDLLJNEI_02975 or FDLLJNEI_03239

213. Phenethylamine transport via diffusion (extracellular to periplasm)
   Phenethylamine [extracellular space] <-> Phenethylamine [periplasm]
   Genes: FDLLJNEI_00331 or FDLLJNEI_01023 or FDLLJNEI_01119 or FDLLJNEI_01322 or FDLLJNEI_02975 or FDLLJNEI_03239

214. Phosphoenolpyruvate transport via diffusion extracellular to periplasm
   Phosphoenolpyruvate [extracellular space] <-> Phosphoenolpyruvate [periplasm]
   Genes: FDLLJNEI_01119 or FDLLJNEI_01322 or FDLLJNEI_02975 or FDLLJNEI_03239

215. L-phenylalanine transport via diffusion (extracellular to periplasm)
   L-Phenylalanine [extracellular space] <-> L-Phenylalanine [periplasm]
   Genes: FDLLJNEI_00331 or FDLLJNEI_01023 or FDLLJNEI_01119 or FDLLJNEI_01322 or FDLLJNEI_02975 or FDLLJNEI_03239

216. Phosphate transport via diffusion (extracellular to periplasm)
   Phosphate [extracellular space] <-> Phosphate [periplasm]
   Genes: FDLLJNEI_00331 or FDLLJNEI_01023 or FDLLJNEI_01119 or FDLLJNEI_01322 or FDLLJNEI_02403 or FDLLJNEI_02975 or FDLLJNEI_03239 or FDLLJNEI_04468

217. Pantothenate transport via diffusion (extracellular to periplasm)
   (R)-Pantothenate [extracellular space] <-> (R)-Pantothenate [periplasm]
   Genes: FDLLJNEI_00331 or FDLLJNEI_01023 or FDLLJNEI_01119 or FDLLJNEI_01322 or FDLLJNEI_02975 or FDLLJNEI_03239

218. Propanal transport via diffusion (extracellular to periplasm)
   Propanal [extracellular space] <-> Propanal [periplasm]
   Genes: FDLLJNEI_00331 or FDLLJNEI_01023 or FDLLJNEI_01119 or FDLLJNEI_01322 or FDLLJNEI_02975 or FDLLJNEI_03239

219. Propionate transport via diffusion
   Propionate (n-C3:0) [extracellular space] <-> Propionate (n-C3:0) [periplasm]
   Genes: FDLLJNEI_00331 or FDLLJNEI_01023 or FDLLJNEI_01119 or FDLLJNEI_01322 or FDLLJNEI_02403 or FDLLJNEI_02975 or FDLLJNEI_03239 or FDLLJNEI_04468

220. 3-phenylpropionate transport via diffusion (extracellular to periplasm)
   Phenylpropanoate [extracellular space] <-> Phenylpropanoate [periplasm]
   Genes: FDLLJNEI_00331 or FDLLJNEI_01023 or FDLLJNEI_01119 or FDLLJNEI_01322 or FDLLJNEI_02975 or FDLLJNEI_03239

221. Phosphonate transport via diffusion (extracellular to periplasm)
   Phosphonate [extracellular space] <-> Phosphonate [periplasm]
   Genes: FDLLJNEI_00331 or FDLLJNEI_01023 or FDLLJNEI_01119 or FDLLJNEI_01322 or FDLLJNEI_02975 or FDLLJNEI_03239

222. L-Prolinylglycine transport via diffusion (extracellular to periplasm)
   L-Prolinylglycine [extracellular space] <-> L-Prolinylglycine [periplasm]
   Genes: FDLLJNEI_00331 or FDLLJNEI_01023 or FDLLJNEI_01119 or FDLLJNEI_01322 or FDLLJNEI_02975 or FDLLJNEI_03239

223. L-proline transport via diffusion (extracellular to periplasm)
   L-Proline [extracellular space] <-> L-Proline [periplasm]
   Genes: FDLLJNEI_00331 or FDLLJNEI_01023 or FDLLJNEI_01119 or FDLLJNEI_01322 or FDLLJNEI_02975 or FDLLJNEI_03239

224. Phospho-L-serine transport via diffusion (extracellular to periplasm)
   O-Phospho-L-serine [extracellular space] <-> O-Phospho-L-serine [periplasm]
   Genes: FDLLJNEI_00331 or FDLLJNEI_01023 or FDLLJNEI_01119 or FDLLJNEI_01322 or FDLLJNEI_02975 or FDLLJNEI_03239

225. Pseudouridine transport via diffusion (extracellular to periplasm)
   Pseudouridine [extracellular space] <-> Pseudouridine [periplasm]
   Genes: FDLLJNEI_00331 or FDLLJNEI_01119 or FDLLJNEI_01322 or FDLLJNEI_03239

226. Putrescine transport via diffusion (extracellular to periplasm)
   Putrescine [extracellular space] <-> Putrescine [periplasm]
   Genes: FDLLJNEI_00331 or FDLLJNEI_01023 or FDLLJNEI_01119 or FDLLJNEI_01322 or FDLLJNEI_02975 or FDLLJNEI_03239

227. Pyridoxamine transport via diffusion (extracellular)
   Pyridoxamine [extracellular space] <-> Pyridoxamine [periplasm]
   Genes: FDLLJNEI_00331 or FDLLJNEI_01119 or FDLLJNEI_01322 or FDLLJNEI_03239

228. Pyridoxine transport via diffusion (extracellular)
   Pyridoxine [extracellular space] <-> Pyridoxine [periplasm]
   Genes: FDLLJNEI_00331 or FDLLJNEI_01119 or FDLLJNEI_01322 or FDLLJNEI_03239

229. Pyridoxal transport via diffusion (extracellular)
   Pyridoxal [extracellular space] <-> Pyridoxal [periplasm]
   Genes: FDLLJNEI_00331 or FDLLJNEI_01119 or FDLLJNEI_01322 or FDLLJNEI_03239

230. Pyruvate transport via diffusion (extracellular to periplasm)
   Pyruvate [extracellular space] <-> Pyruvate [periplasm]
   Genes: FDLLJNEI_00331 or FDLLJNEI_01023 or FDLLJNEI_01119 or FDLLJNEI_01322 or FDLLJNEI_02403 or FDLLJNEI_02975 or FDLLJNEI_03239 or FDLLJNEI_04468

231. Quinate transport via diffusion (extracellular to periplasm)
   Quinate [extracellular space] <-> Quinate [periplasm]
   Genes: FDLLJNEI_00331 or FDLLJNEI_01119 or FDLLJNEI_01322 or FDLLJNEI_03239

232. Ribose 5-phosphate transport via diffusion (extracellular to periplasm)
   Alpha-D-Ribose 5-phosphate [extracellular space] <-> Alpha-D-Ribose 5-phosphate [periplasm]
   Genes: FDLLJNEI_00331 or FDLLJNEI_01023 or FDLLJNEI_01119 or FDLLJNEI_01322 or FDLLJNEI_02975 or FDLLJNEI_03239

233. Raffinose transport transport via diffusion extracellular to periplasm
   Raffinose [extracellular space] <-> Raffinose [periplasm]
   Genes: FDLLJNEI_00331 or FDLLJNEI_01119 or FDLLJNEI_01322 or FDLLJNEI_03239

234. Ribose transport via diffusion (extracellular to periplasm)
   D-Ribose [extracellular space] <-> D-Ribose [periplasm]
   Genes: FDLLJNEI_00331 or FDLLJNEI_01023 or FDLLJNEI_01119 or FDLLJNEI_01322 or FDLLJNEI_02975 or FDLLJNEI_03239

235. L-rhamnose transport via diffusion (extracellular to periplasm)
   L-Rhamnose [extracellular space] <-> L-Rhamnose [periplasm]
   Genes: FDLLJNEI_00331 or FDLLJNEI_01023 or FDLLJNEI_01119 or FDLLJNEI_01322 or FDLLJNEI_02975 or FDLLJNEI_03239

236. D-sorbitol transport via diffusion (extracellular to periplasm)
   D-Sorbitol [extracellular space] <-> D-Sorbitol [periplasm]
   Genes: FDLLJNEI_00331 or FDLLJNEI_01023 or FDLLJNEI_01119 or FDLLJNEI_01322 or FDLLJNEI_02975 or FDLLJNEI_03239

237. Selenate transport via diffusion (extracellular to periplasm)
   Selenate [extracellular space] <-> Selenate [periplasm]
   Genes: FDLLJNEI_00331 or FDLLJNEI_01119 or FDLLJNEI_01322 or FDLLJNEI_03239

238. L-serine transport via diffusion (extracellular to periplasm)
   L-Serine [extracellular space] <-> L-Serine [periplasm]
   Genes: FDLLJNEI_00331 or FDLLJNEI_01023 or FDLLJNEI_01119 or FDLLJNEI_01322 or FDLLJNEI_02975 or FDLLJNEI_03239

239. Shikimate transport via diffusion (extracellular to periplasm)
   Shikimate [extracellular space] <-> Shikimate [periplasm]
   Genes: FDLLJNEI_00331 or FDLLJNEI_01023 or FDLLJNEI_01119 or FDLLJNEI_01322 or FDLLJNEI_02975 or FDLLJNEI_03239

240. Selenite transport via diffusion (extracellular to periplasm)
   Selenite [extracellular space] <-> Selenite [periplasm]
   Genes: FDLLJNEI_00331 or FDLLJNEI_01119 or FDLLJNEI_01322 or FDLLJNEI_03239

241. Sulfite transport via diffusion (extracellular to periplasm)
   Sulfite [extracellular space] <-> Sulfite [periplasm]
   Genes: FDLLJNEI_00331 or FDLLJNEI_01023 or FDLLJNEI_01119 or FDLLJNEI_01322 or FDLLJNEI_02403 or FDLLJNEI_02975 or FDLLJNEI_03239 or FDLLJNEI_04468

242. Sulfate transport via diffusion (extracellular to periplasm)
   Sulfate [extracellular space] <-> Sulfate [periplasm]
   Genes: FDLLJNEI_00331 or FDLLJNEI_01023 or FDLLJNEI_01119 or FDLLJNEI_01322 or FDLLJNEI_02403 or FDLLJNEI_02975 or FDLLJNEI_03239 or FDLLJNEI_04468

243. Spermidine transport via diffusion (extracellular to periplasm)
   Spermidine [extracellular space] <-> Spermidine [periplasm]
   Genes: FDLLJNEI_00331 or FDLLJNEI_01023 or FDLLJNEI_01119 or FDLLJNEI_01322 or FDLLJNEI_02975 or FDLLJNEI_03239

244. Succinate transport via diffusion (extracellular to periplasm)
   Succinate [extracellular space] <-> Succinate [periplasm]
   Genes: FDLLJNEI_00331 or FDLLJNEI_01023 or FDLLJNEI_01119 or FDLLJNEI_01322 or FDLLJNEI_02975 or FDLLJNEI_03239

245. Sucrose transport transport via diffusion (extracellular to periplasm)
   Sucrose [extracellular space] <-> Sucrose [periplasm]
   Genes: FDLLJNEI_00331 or FDLLJNEI_01119 or FDLLJNEI_01322 or FDLLJNEI_02975 or FDLLJNEI_03239

246. Sucrose transport via permease
   Sucrose [periplasm] -> Sucrose [cytosol]
   Genes: FDLLJNEI_01360

247. Sulfoaceate transport via diffusion (extracellular to periplasm)
   Sulfoacetate [extracellular space] <-> Sulfoacetate [periplasm]
   Genes: FDLLJNEI_00331 or FDLLJNEI_01023 or FDLLJNEI_01119 or FDLLJNEI_01322 or FDLLJNEI_02403 or FDLLJNEI_02975 or FDLLJNEI_03239 or FDLLJNEI_04468

248. D Tagatose transport via diffusion extracellular to periplasm
   D-Tagatose [extracellular space] <-> D-Tagatose [periplasm]
   Genes: FDLLJNEI_01119 or FDLLJNEI_01322 or FDLLJNEI_02975 or FDLLJNEI_03239

249. D-tartrate transport via diffusion (extracellular to periplasm)
   D-tartrate [extracellular space] <-> D-tartrate [periplasm]
   Genes: FDLLJNEI_00331 or FDLLJNEI_01119 or FDLLJNEI_01322 or FDLLJNEI_02975 or FDLLJNEI_03239

250. Tartrate transport via diffusion (extracellular to periplasm)
   L-tartrate [extracellular space] <-> L-tartrate [periplasm]
   Genes: FDLLJNEI_00331 or FDLLJNEI_01023 or FDLLJNEI_01119 or FDLLJNEI_01322 or FDLLJNEI_02975 or FDLLJNEI_03239

251. Taurine transport via diffusion (extracellular to periplasm)
   Taurine [extracellular space] <-> Taurine [periplasm]
   Genes: FDLLJNEI_00331 or FDLLJNEI_01023 or FDLLJNEI_01119 or FDLLJNEI_01322 or FDLLJNEI_02403 or FDLLJNEI_02975 or FDLLJNEI_03239 or FDLLJNEI_04468

252. Thiocyanate transport via diffusion (extracellular to periplasm)
   Thiocyanate [extracellular space] <-> Thiocyanate [periplasm]
   Genes: FDLLJNEI_00331 or FDLLJNEI_01023 or FDLLJNEI_01119 or FDLLJNEI_01322 or FDLLJNEI_02975 or FDLLJNEI_03239

253. Tetrathionate transport via diffusion extracellular to periplasm
   Tetrathionate [extracellular space] <-> Tetrathionate [periplasm]
   Genes: FDLLJNEI_01119 or FDLLJNEI_01322 or FDLLJNEI_02975 or FDLLJNEI_03239

254. Thymidine transport via diffusion (extracellular to periplasm)
   Thymidine [extracellular space] <-> Thymidine [periplasm]
   Genes: FDLLJNEI_00331 or FDLLJNEI_01023 or FDLLJNEI_01119 or FDLLJNEI_01322 or FDLLJNEI_02975 or FDLLJNEI_03239

255. Thiamine transport via diffusion (extracellular to periplasm)
   Thiamin [extracellular space] <-> Thiamin [periplasm]
   Genes: FDLLJNEI_00331 or FDLLJNEI_01023 or FDLLJNEI_01119 or FDLLJNEI_01322 or FDLLJNEI_02975 or FDLLJNEI_03239

256. Phospho-L-threonine transport via diffusion (extracellular to periplasm)
   L-Threonine O-3-phosphate [extracellular space] <-> L-Threonine O-3-phosphate [periplasm]
   Genes: FDLLJNEI_00331 or FDLLJNEI_01023 or FDLLJNEI_01119 or FDLLJNEI_01322 or FDLLJNEI_02975 or FDLLJNEI_03239

257. L-threonine transport via diffusion (extracellular to periplasm)
   L-Threonine [extracellular space] <-> L-Threonine [periplasm]
   Genes: FDLLJNEI_00331 or FDLLJNEI_01023 or FDLLJNEI_01119 or FDLLJNEI_01322 or FDLLJNEI_02975 or FDLLJNEI_03239

258. Thymine transport via diffusion (extracellular to periplasm)
   Thymine [extracellular space] <-> Thymine [periplasm]
   Genes: FDLLJNEI_00331 or FDLLJNEI_01023 or FDLLJNEI_01119 or FDLLJNEI_01322 or FDLLJNEI_02975 or FDLLJNEI_03239

259. Trimethylamine N-oxide transport via diffusion (extracellular to periplasm)
   Trimethylamine N-oxide [extracellular space] <-> Trimethylamine N-oxide [periplasm]
   Genes: FDLLJNEI_00331 or FDLLJNEI_01023 or FDLLJNEI_01119 or FDLLJNEI_01322 or FDLLJNEI_02975 or FDLLJNEI_03239

260. Trimethylamine transport via diffusion (extracellular to periplasm)
   Trimethylamine [extracellular space] <-> Trimethylamine [periplasm]
   Genes: FDLLJNEI_00331 or FDLLJNEI_01023 or FDLLJNEI_01119 or FDLLJNEI_01322 or FDLLJNEI_02975 or FDLLJNEI_03239

261. Trehalose transport via diffusion (extracellular to periplasm)
   Trehalose [extracellular space] <-> Trehalose [periplasm]
   Genes: FDLLJNEI_00331 or FDLLJNEI_01023 or FDLLJNEI_01119 or FDLLJNEI_01322 or FDLLJNEI_02975 or FDLLJNEI_03239

262. L-tryptophan transport via diffusion (extracellular to periplasm)
   L-Tryptophan [extracellular space] <-> L-Tryptophan [periplasm]
   Genes: FDLLJNEI_00331 or FDLLJNEI_01023 or FDLLJNEI_01119 or FDLLJNEI_01322 or FDLLJNEI_02975 or FDLLJNEI_03239

263. Thiosulfate transport via diffusion (extracellular to periplasm)
   Thiosulfate [extracellular space] <-> Thiosulfate [periplasm]
   Genes: FDLLJNEI_00331 or FDLLJNEI_01023 or FDLLJNEI_01119 or FDLLJNEI_01322 or FDLLJNEI_02403 or FDLLJNEI_02975 or FDLLJNEI_03239 or FDLLJNEI_04468

264. Tetracycline transport via diffusion (extracellular to periplasm)
   Tetracycline [extracellular space] <-> Tetracycline [periplasm]
   Genes: FDLLJNEI_00331 or FDLLJNEI_01119 or FDLLJNEI_01322 or FDLLJNEI_03239

265. Tyramine transport via diffusion (extracellular to periplasm)
   Tyramine [extracellular space] <-> Tyramine [periplasm]
   Genes: FDLLJNEI_00331 or FDLLJNEI_01023 or FDLLJNEI_01119 or FDLLJNEI_01322 or FDLLJNEI_02975 or FDLLJNEI_03239

266. Phopho-L-tyrosine transport via diffusion (extracellular to periplasm)
   Phosphotyrosine [extracellular space] <-> Phosphotyrosine [periplasm]
   Genes: FDLLJNEI_00331 or FDLLJNEI_01023 or FDLLJNEI_01119 or FDLLJNEI_01322 or FDLLJNEI_02975 or FDLLJNEI_03239

267. L-tyrosine transport via diffusion (extracellular to periplasm)
   L-Tyrosine [extracellular space] <-> L-Tyrosine [periplasm]
   Genes: FDLLJNEI_00331 or FDLLJNEI_01023 or FDLLJNEI_01119 or FDLLJNEI_01322 or FDLLJNEI_02975 or FDLLJNEI_03239

268. UDP-N-acetyl-D-glucosamine transport via diffusion (extracellular to periplasm)
   UDP-N-acetyl-D-glucosamine [extracellular space] <-> UDP-N-acetyl-D-glucosamine [periplasm]
   Genes: FDLLJNEI_00331 or FDLLJNEI_01023 or FDLLJNEI_01119 or FDLLJNEI_01322 or FDLLJNEI_02975 or FDLLJNEI_03239

269. UDP-N-acetyl-D-galactosamine transport via diffusion (extracellular to periplasm)
   UDP-N-acetyl-D-galactosamine [extracellular space] <-> UDP-N-acetyl-D-galactosamine [periplasm]
   Genes: FDLLJNEI_00331 or FDLLJNEI_01023 or FDLLJNEI_01119 or FDLLJNEI_01322 or FDLLJNEI_02975 or FDLLJNEI_03239

270. UDPgalactose transport via diffusion (extracellular to periplasm)
   UDPgalactose [extracellular space] <-> UDPgalactose [periplasm]
   Genes: FDLLJNEI_00331 or FDLLJNEI_01023 or FDLLJNEI_01119 or FDLLJNEI_01322 or FDLLJNEI_02975 or FDLLJNEI_03239

271. UDP-D-glucuronate transport via diffusion (extracellular to periplasm)
   UDP-D-glucuronate [extracellular space] <-> UDP-D-glucuronate [periplasm]
   Genes: FDLLJNEI_00331 or FDLLJNEI_01023 or FDLLJNEI_01119 or FDLLJNEI_01322 or FDLLJNEI_02975 or FDLLJNEI_03239

272. UDPglucose transport via diffusion (extracellular to periplasm)
   UDPglucose [extracellular space] <-> UDPglucose [periplasm]
   Genes: FDLLJNEI_00331 or FDLLJNEI_01023 or FDLLJNEI_01119 or FDLLJNEI_01322 or FDLLJNEI_02975 or FDLLJNEI_03239

273. UMP transport via diffusion (extracellular to periplasm)
   UMP [extracellular space] <-> UMP [periplasm]
   Genes: FDLLJNEI_00331 or FDLLJNEI_01023 or FDLLJNEI_01119 or FDLLJNEI_01322 or FDLLJNEI_02975 or FDLLJNEI_03239

274. Uric acid transport
   Urate [extracellular space] <-> Urate [periplasm]
   Genes: FDLLJNEI_00331 or FDLLJNEI_01119 or FDLLJNEI_01322 or FDLLJNEI_03239

275. Uracil transport via diffusion (extracellular to periplasm)
   Uracil [extracellular space] <-> Uracil [periplasm]
   Genes: FDLLJNEI_00331 or FDLLJNEI_01023 or FDLLJNEI_01119 or FDLLJNEI_01322 or FDLLJNEI_02975 or FDLLJNEI_03239

276. Urea transport via diffusion (extracellular to periplasm)
   Urea [extracellular space] <-> Urea [periplasm]
   Genes: FDLLJNEI_00331 or FDLLJNEI_01023 or FDLLJNEI_01119 or FDLLJNEI_01322 or FDLLJNEI_02975 or FDLLJNEI_03239

277. L-valine transport via diffusion (extracellular to periplasm)
   L-Valine [extracellular space] <-> L-Valine [periplasm]
   Genes: FDLLJNEI_00331 or FDLLJNEI_01023 or FDLLJNEI_01119 or FDLLJNEI_01322 or FDLLJNEI_02403 or FDLLJNEI_02975 or FDLLJNEI_03239 or FDLLJNEI_04468

278. Xanthine transport via diffusion (extracellular to periplasm)
   Xanthine [extracellular space] <-> Xanthine [periplasm]
   Genes: FDLLJNEI_00331 or FDLLJNEI_01023 or FDLLJNEI_01119 or FDLLJNEI_01322 or FDLLJNEI_02975 or FDLLJNEI_03239

279. XMP transport via diffusion (extracellular to periplasm)
   Xanthosine 5'-phosphate [extracellular space] <-> Xanthosine 5'-phosphate [periplasm]
   Genes: FDLLJNEI_00331 or FDLLJNEI_01023 or FDLLJNEI_01119 or FDLLJNEI_01322 or FDLLJNEI_02975 or FDLLJNEI_03239

280. Xanthosine transport via diffusion (extracellular to periplasm)
   Xanthosine [extracellular space] <-> Xanthosine [periplasm]
   Genes: FDLLJNEI_00331 or FDLLJNEI_01023 or FDLLJNEI_01119 or FDLLJNEI_01322 or FDLLJNEI_02975 or FDLLJNEI_03239

281. L-xylulose transport via diffusion (extracellular to periplasm)
   L-Xylulose [extracellular space] <-> L-Xylulose [periplasm]
   Genes: FDLLJNEI_00331 or FDLLJNEI_01023 or FDLLJNEI_01119 or FDLLJNEI_01322 or FDLLJNEI_02975 or FDLLJNEI_03239

282. D-xylose transport via diffusion (extracellular to periplasm)
   D-Xylose [extracellular space] <-> D-Xylose [periplasm]
   Genes: FDLLJNEI_00331 or FDLLJNEI_01023 or FDLLJNEI_01119 or FDLLJNEI_01322 or FDLLJNEI_02975 or FDLLJNEI_03239

283. Zinc (Zn+2) transport via diffusion (extracellular to periplasm)
   Zinc [extracellular space] <-> Zinc [periplasm]
   Genes: FDLLJNEI_00331 or FDLLJNEI_01023 or FDLLJNEI_01119 or FDLLJNEI_01322 or FDLLJNEI_02403 or FDLLJNEI_02975 or FDLLJNEI_03239 or FDLLJNEI_04468